Glycerophospholipid metabolism in Borrelia hermsii (strain DAH)
Subsystem of Path2Models BMID000000140647, a genome-scale metabolic model of Borrelia hermsii (strain DAH). It holds 11 reactions and 14 genes.
The model assigns no subsystems; reactions are grouped by the KEGG pathway of their KEGG reaction, so a group may be only a fragment of its pathway. Arrows are two-way because the pipeline did not curate directions.

- H(+) + a 1,2-diacyl-sn-glycero-3-phosphocholine + CMP ⇌ a CDP-diacylglycerol + choline in the intracellular. CDP-diacylglycerol:choline O-phosphatidyltransferase (EC 2.7.8.24), encoded by BH0249 or MetaCyc_GJES_243_MONOMER.
- H(+) + diphosphate(3-) + a CDP-diacylglycerol ⇌ H(+) + a 1,2-diacylglycerol-3-phosphate + CTP(3-) in the intracellular. CTP:phosphatidate cytidyltransferase (EC 2.7.7.41), encoded by BH0119 or MetaCyc_GJES_115_MONOMER.
- a 1,2-diacylglycerol-3-phosphate + CoA ⇌ 1-acyl-sn-glycerol 3-phosphate + acyl-CoA in the intracellular. acyl-CoA:1-acyl-sn-glycerol-3-phosphate 2-O-acyltransferase (EC 2.3.1.51), encoded by BH0037 or MetaCyc_GJES_36_MONOMER.
- CoA + 1-acyl-sn-glycerol 3-phosphate ⇌ acyl-CoA + sn-glycerol 3-phosphate(2-) in the intracellular. acyl-CoA:sn-glycerol-3-phosphate 1-O-acyltransferase (EC 2.3.1.15), encoded by BH0327 or MetaCyc_GJES_321_MONOMER.
- H2O + sn-glycero-3-phosphoethanolamine zwitterion ⇌ H(+) + ethanolamine + sn-glycerol 3-phosphate(2-) in the intracellular. sn-Glycero-3-phosphoethanolamine glycerophosphohydrolase (EC 3.1.4.2, 3.1.4.46), encoded by BH0241B.
- H(+) + NADH(2-) + glycerone phosphate ⇌ sn-glycerol 3-phosphate(2-) + NAD(+) in the intracellular. sn-Glycerol-3-phosphate:NAD+ 2-oxidoreductase (EC 1.1.1.261, 1.1.1.8, 1.1.1.94), encoded by BH0368.
- H(+) + NADPH + glycerone phosphate ⇌ NADP(+) + sn-glycerol 3-phosphate(2-) in the intracellular. sn-Glycerol-3-phosphate:NADP+ 2-oxidoreductase (EC 1.1.1.261, 1.1.1.94), encoded by BH0368 or MetaCyc_GJES_357_MONOMER.
- H(+) + sn-glycerol 3-phosphate(2-) + FAD ⇌ H(+) + FADH2 + glycerone phosphate in the intracellular. sn-Glycerol-3-phosphate:(acceptor) 2-oxidoreductase (EC 1.1.5.3, 1.1.99.5), encoded by BH0243.
- H2O + L-alpha-glycerophosphocholine ⇌ H(+) + sn-glycerol 3-phosphate(2-) + choline in the intracellular. sn-Glycero-3-phosphocholine glycerophosphohydrolase (EC 3.1.4.2, 3.1.4.46), encoded by BH0241B.
- H(+) + CMP + 3-(3-sn-phosphatidyl)-sn-glycerol 1-phosphate ⇌ a CDP-diacylglycerol + sn-glycerol 3-phosphate(2-) in the intracellular. CDP-diacylglycerol:sn-glycerol-3-phosphate 3-phosphatidyltransferase (EC 2.7.8.5), encoded by BH0721 or MetaCyc_GJES_724_MONOMER.
- H2O + 3-(3-sn-phosphatidyl)-sn-glycerol 1-phosphate ⇌ sn-glycerol 3-phosphate(2-) + phosphate in the intracellular. Phosphatidylglycerophosphate phosphohydrolase (EC 3.1.3.27), no gene assigned.